Nucleotide metabolism - Rhodopseudomonas palustris BisA53
KEGG pathway rpe01232
Organism: Rhodopseudomonas palustris BisA53 (Prokaryotes > Bacteria > Alphaproteobacteria > Rhodopseudomonas)
Genes are placed on KEGG's reference pathway by orthology. The organism may not use every step.
Class: Pathway map

[Deoxyribonucleotide biosynthesis, ADP/GDP/CDP/UDP => dATP/dGTP/dCTP/dUTP (module M00053, complete in this genome)]
1) ADP => dADP. dADP + Thioredoxin disulfide + H2O <=> Thioredoxin + ADP (R02017, EC 1.17.4.1). Catalysed by ribonucleoside-diphosphate reductase alpha chain: RPE_2501; ribonucleoside-diphosphate reductase beta chain: RPE_3177.
2) dADP <=> dATP. ATP + dADP <=> ADP + dATP (R01137, EC 2.7.4.6). Catalysed by nucleoside-diphosphate kinase: RPE_3287.
3) New starting compound: GDP => dGDP. dGDP + Thioredoxin disulfide + H2O <=> GDP + Thioredoxin (R02019, EC 1.17.4.1). Catalysed by ribonucleoside-diphosphate reductase alpha chain: RPE_2501; ribonucleoside-diphosphate reductase beta chain: RPE_3177.
4) dGDP <=> dGTP. ATP + dGDP <=> ADP + dGTP (R01857, EC 2.7.4.6). Catalysed by nucleoside-diphosphate kinase: RPE_3287.
5) New starting compound: CDP => dCDP. dCDP + Thioredoxin disulfide + H2O <=> Thioredoxin + CDP (R02024, EC 1.17.4.1). Catalysed by ribonucleoside-diphosphate reductase alpha chain: RPE_2501; ribonucleoside-diphosphate reductase beta chain: RPE_3177.
6) dCDP <=> dCTP. ATP + dCDP <=> ADP + dCTP (R02326, EC 2.7.4.6). Catalysed by nucleoside-diphosphate kinase: RPE_3287.
7) New starting compound: UDP <=> dUDP. dUDP + Thioredoxin disulfide + H2O <=> Thioredoxin + UDP (R02018, EC 1.17.4.1). Catalysed by ribonucleoside-diphosphate reductase alpha chain: RPE_2501; ribonucleoside-diphosphate reductase beta chain: RPE_3177.
8) dUDP <=> dUTP. ATP + dUDP <=> ADP + dUTP (R02331, EC 2.7.4.6). Catalysed by nucleoside-diphosphate kinase: RPE_3287.

[Pyrimidine deoxyribonucleotide biosynthesis, UDP => dTTP (module M00938, complete in this genome)]
1) UDP <=> dUDP. Reaction R02018 (RPE_2501, RPE_3177), as in step 7 of module M00053.
2) dUDP <=> dUTP. Reaction R02331 (RPE_3287), as in step 8 of module M00053.
3) dUTP => dUMP. dUTP + H2O <=> dUMP + Diphosphate (R02100, EC 3.6.1.23). Catalysed by dUTP diphosphatase: RPE_0466.
4) dUMP => dTMP. dUMP + 5,10-Methylenetetrahydrofolate <=> Dihydrofolate + dTMP (R02101, EC 2.1.1.45). Catalysed by thymidylate synthase: RPE_2149, RPE_2150.
5) dTMP => dTDP. ATP + dTMP <=> ADP + dTDP (R02094, EC 2.7.4.9). Catalysed by dTMP kinase: RPE_2865.
6) dTDP <=> dTTP. ATP + dTDP <=> ADP + dTTP (R02093, EC 2.7.4.6). Catalysed by nucleoside-diphosphate kinase: RPE_3287.

[Guanine ribonucleotide biosynthesis, IMP => GDP,GTP (module M00050, complete in this genome)]
1) IMP => Xanthosine 5'-phosphate. IMP + NAD+ + H2O <=> Xanthosine 5'-phosphate + NADH + H+ (R01130, EC 1.1.1.205). Catalysed by IMP dehydrogenase: RPE_3268.
2) Xanthosine 5'-phosphate => GMP. ATP + Xanthosine 5'-phosphate + Ammonia <=> AMP + Diphosphate + GMP (R01230, EC 6.3.5.2). Catalysed by GMP synthase (glutamine-hydrolysing): RPE_0053, RPE_3262. Alternatively: ATP + Xanthosine 5'-phosphate + L-Glutamine + H2O <=> AMP + Diphosphate + GMP + L-Glutamate (R01231, EC 6.3.5.2). Catalysed by GMP synthase (glutamine-hydrolysing): RPE_0053, RPE_3262.
3) GMP <=> GDP. ATP + GMP <=> ADP + GDP (R00332, EC 2.7.4.8). Catalysed by guanylate kinase: RPE_3301.
4) GDP <=> GTP. ATP + GDP <=> ADP + GTP (R00330, EC 2.7.4.6). Catalysed by nucleoside-diphosphate kinase: RPE_3287.

[Pyrimidine ribonucleotide biosynthesis, UMP => UDP/UTP,CDP/CTP (module M00052, complete in this genome)]
1) UMP <=> UDP. ATP + UMP <=> ADP + UDP (R00158, EC 2.7.4.22). Catalysed by uridylate kinase: RPE_2555.
2) UDP <=> UTP. ATP + UDP <=> ADP + UTP (R00156, EC 2.7.4.6). Catalysed by nucleoside-diphosphate kinase: RPE_3287.
3) UTP => CTP. ATP + UTP + Ammonia <=> ADP + Orthophosphate + CTP (R00571, EC 6.3.4.2). Catalysed by CTP synthase: RPE_2595. Alternatively: ATP + UTP + L-Glutamine + H2O <=> ADP + Orthophosphate + CTP + L-Glutamate (R00573, EC 6.3.4.2). Catalysed by CTP synthase: RPE_2595.
4) CTP <=> CDP. ATP + CDP <=> ADP + CTP (R00570, EC 2.7.4.6). Catalysed by nucleoside-diphosphate kinase: RPE_3287.

[Adenine ribonucleotide biosynthesis, IMP => ADP,ATP (module M00049, complete in this genome)]
1) IMP => N6-(1,2-Dicarboxyethyl)-AMP. GTP + IMP + L-Aspartate <=> GDP + Orthophosphate + N6-(1,2-Dicarboxyethyl)-AMP (R01135, EC 6.3.4.4). Catalysed by adenylosuccinate synthase: RPE_4141.
2) N6-(1,2-Dicarboxyethyl)-AMP => AMP. N6-(1,2-Dicarboxyethyl)-AMP <=> Fumarate + AMP (R01083, EC 4.3.2.2). Catalysed by adenylosuccinate lyase: RPE_1640.
3) AMP <=> ADP. ATP + AMP <=> 2 ADP (R00127, EC 2.7.4.3). Catalysed by adenylate kinase: RPE_3565.
4) ADP <=> ATP. ATP + NDP <=> ADP + Nucleoside triphosphate (R00331, EC 2.7.4.6). Catalysed by nucleoside-diphosphate kinase: RPE_3287.

[Adenine ribonucleotide degradation, AMP => Urate (module M00958, partly present)]
1) AMP => IMP. Reaction R00181. No gene is listed for this step.
2) IMP => Inosine. IMP + H2O <=> Inosine + Orthophosphate (R01126, EC 3.1.3.5). Catalysed by 5'-nucleotidase: RPE_1070; 5'/3'-nucleotidase: RPE_2703.
3) From the substrate of step 1: AMP => Adenosine. AMP + H2O <=> Adenosine + Orthophosphate (R00183, EC 3.1.3.5). Catalysed by 5'-nucleotidase: RPE_1070; 5'/3'-nucleotidase: RPE_2703.
4) Adenosine => Inosine. Adenosine + H2O <=> Inosine + Ammonia (R01560, EC 3.5.4.4). Catalysed by purine-nucleoside/S-methyl-5'-thioadenosine phosphorylase / adenosine deaminase: RPE_1432.
5) Inosine <=> Hypoxanthine. Inosine + Orthophosphate <=> Hypoxanthine + alpha-D-Ribose 1-phosphate (R01863, EC 2.4.2.1). Catalysed by purine-nucleoside/S-methyl-5'-thioadenosine phosphorylase / adenosine deaminase: RPE_1432.
6) Hypoxanthine => Xanthine. Reaction R01768 or R01769. No gene is listed for this step.
7) Xanthine => Urate. Reaction R02103 or R02107. No gene is listed for this step.

[Guanine ribonucleotide degradation, GMP => Urate (module M00959, partly present)]
1) GMP => Guanosine. GMP + H2O <=> Guanosine + Orthophosphate (R01227, EC 3.1.3.5). Catalysed by 5'-nucleotidase: RPE_1070; 5'/3'-nucleotidase: RPE_2703.
2) Guanosine <=> Guanine. Guanosine + Orthophosphate <=> Guanine + alpha-D-Ribose 1-phosphate (R02147, EC 2.4.2.1). Catalysed by purine-nucleoside/S-methyl-5'-thioadenosine phosphorylase / adenosine deaminase: RPE_1432.
3) Guanine => Xanthine. Reaction R01676. No gene is listed for this step.
4) Xanthine => Urate. Reaction R02103 or R02107. No gene is listed for this step.

[Further reactions]
GMP => IMP. IMP + Ammonia + NADP+ <=> GMP + NADPH + H+ (R01134, EC 1.7.1.7). Catalysed by GMP reductase: RPE_0636.
dGTP => Deoxyguanosine. dGTP + H2O <=> Deoxyguanosine + Triphosphate (R01856, EC 3.1.5.1). Catalysed by dGTPase: RPE_2630.
dGMP => Deoxyguanosine. dGMP + H2O <=> Deoxyguanosine + Orthophosphate (R01968, EC 3.1.3.5, 3.1.3.89). Catalysed by 5'-nucleotidase: RPE_1070; 5'/3'-nucleotidase: RPE_2703; 5'-nucleotidase: RPE_4393.
Guanine => GMP. GMP + Diphosphate <=> Guanine + 5-Phospho-alpha-D-ribose 1-diphosphate (R01229, EC 2.4.2.22). Catalysed by xanthine phosphoribosyltransferase: RPE_2299.
dGMP <=> dGDP. ATP + dGMP <=> ADP + dGDP (R02090, EC 2.7.4.8). Catalysed by guanylate kinase: RPE_3301.
UMP => Uridine. UMP + H2O <=> Uridine + Orthophosphate (R00963, EC 3.1.3.5). Catalysed by 5'-nucleotidase: RPE_1070; 5'/3'-nucleotidase: RPE_2703.
CMP => Cytidine. CMP + H2O <=> Cytidine + Orthophosphate (R00511, EC 3.1.3.5). Catalysed by 5'-nucleotidase: RPE_1070; 5'/3'-nucleotidase: RPE_2703.
CMP <=> CDP. ATP + CMP <=> ADP + CDP (R00512, EC 2.7.4.25). Catalysed by CMP/dCMP kinase: RPE_0446.
Cytidine => Uridine. Cytidine + H2O <=> Uridine + Ammonia (R01878, EC 3.5.4.5). Catalysed by cytidine deaminase: RPE_4768.
dUMP => dUDP. ATP + dUMP <=> ADP + dUDP (R02098, EC 2.7.4.9). Catalysed by dTMP kinase: RPE_2865.
dUMP => Deoxyuridine. dUMP + H2O <=> Deoxyuridine + Orthophosphate (R02102, EC 3.1.3.5, 3.1.3.89). Catalysed by 5'-nucleotidase: RPE_1070; 5'/3'-nucleotidase: RPE_2703; 5'-nucleotidase: RPE_4393.
dCMP => Deoxycytidine. dCMP + H2O <=> Deoxycytidine + Orthophosphate (R01664, EC 3.1.3.5, 3.1.3.89). Catalysed by 5'-nucleotidase: RPE_1070; 5'/3'-nucleotidase: RPE_2703; 5'-nucleotidase: RPE_4393.
dCMP <=> dCDP. ATP + dCMP <=> ADP + dCDP (R01665, EC 2.7.4.25). Catalysed by CMP/dCMP kinase: RPE_0446.
Deoxycytidine => Deoxyuridine. Deoxycytidine + H2O <=> Deoxyuridine + Ammonia (R02485, EC 3.5.4.5). Catalysed by cytidine deaminase: RPE_4768.
dCTP => dUTP. dCTP + H2O <=> dUTP + Ammonia (R02325, EC 3.5.4.13). Catalysed by dCTP deaminase: RPE_4876.
dTMP => Thymidine. dTMP + H2O <=> Thymidine + Orthophosphate (R01569, EC 3.1.3.5, 3.1.3.89). Catalysed by 5'-nucleotidase: RPE_1070; 5'/3'-nucleotidase: RPE_2703; 5'-nucleotidase: RPE_4393.
Thymidine <=> Thymine. Thymidine + Orthophosphate <=> Thymine + 2-Deoxy-D-ribose 1-phosphate (R01570, EC 2.4.2.4). Catalysed by thymidine phosphorylase: RPE_4149.
dTTP => dTMP. dTTP + H2O <=> dTMP + Diphosphate (R11323, EC 3.6.1.9, 3.6.1.-). Catalysed by nucleoside triphosphate diphosphatase: RPE_2885; nucleoside triphosphate pyrophosphatase: RPE_0379, RPE_4480.
Adenosine <=> Adenine. Adenosine + Orthophosphate <=> Adenine + alpha-D-Ribose 1-phosphate (R01561, EC 2.4.2.1). Catalysed by purine-nucleoside/S-methyl-5'-thioadenosine phosphorylase / adenosine deaminase: RPE_1432.
Xanthine => Xanthosine 5'-phosphate. Xanthosine 5'-phosphate + Diphosphate <=> Xanthine + 5-Phospho-alpha-D-ribose 1-diphosphate (R02142, EC 2.4.2.22). Catalysed by xanthine phosphoribosyltransferase: RPE_2299.
Xanthosine 5'-phosphate => Xanthosine. Xanthosine 5'-phosphate + H2O <=> Xanthosine + Orthophosphate (R02719, EC 3.1.3.5). Catalysed by 5'-nucleotidase: RPE_1070; 5'/3'-nucleotidase: RPE_2703.
ATP => AMP. ATP + H2O <=> AMP + Diphosphate (R00087, EC 3.6.1.9). Catalysed by nucleoside triphosphate diphosphatase: RPE_2885.
ATP => dATP. ATP + Formate <=> dATP + CO2 + H2O (R11634, EC 1.1.98.6). Catalysed by ribonucleoside-triphosphate reductase (formate): RPE_3176.
GTP => GMP. GTP + H2O <=> GMP + Diphosphate (R00426, EC 3.6.1.9). Catalysed by nucleoside triphosphate diphosphatase: RPE_2885.
GTP => dGTP. GTP + Formate <=> dGTP + CO2 + H2O (R11633, EC 1.1.98.6). Catalysed by ribonucleoside-triphosphate reductase (formate): RPE_3176.
UTP => UMP. UTP + H2O <=> UMP + Diphosphate (R00662, EC 3.6.1.9, 3.6.1.-). Catalysed by nucleoside triphosphate diphosphatase: RPE_2885; nucleoside triphosphate pyrophosphatase: RPE_0379, RPE_4480.
UTP => dUTP. UTP + Formate <=> dUTP + CO2 + H2O (R11635, EC 1.1.98.6). Catalysed by ribonucleoside-triphosphate reductase (formate): RPE_3176.
CTP => CMP. CTP + H2O <=> CMP + Diphosphate (R00515, EC 3.6.1.9, 3.6.1.-). Catalysed by nucleoside triphosphate diphosphatase: RPE_2885; nucleoside triphosphate pyrophosphatase: RPE_0379, RPE_4480.
CTP => dCTP. CTP + Formate <=> dCTP + CO2 + H2O (R11636, EC 1.1.98.6). Catalysed by ribonucleoside-triphosphate reductase (formate): RPE_3176.
XTP => Xanthosine 5'-phosphate. XTP + H2O <=> Xanthosine 5'-phosphate + Diphosphate (R02720, EC 3.6.1.66). Catalysed by XTP/dITP diphosphohydrolase: RPE_0354.
dIDP <=> dITP. ATP + dIDP <=> ADP + dITP (R03530, EC 2.7.4.6). Catalysed by nucleoside-diphosphate kinase: RPE_3287.
dITP => 2'-Deoxyinosine 5'-phosphate. dITP + H2O <=> 2'-Deoxyinosine 5'-phosphate + Diphosphate (R03531, EC 3.6.1.66). Catalysed by XTP/dITP diphosphohydrolase: RPE_0354.
2'-Deoxyinosine 5'-phosphate => Deoxyinosine. 2'-Deoxyinosine 5'-phosphate + H2O <=> Deoxyinosine + Orthophosphate (R12958, EC 3.1.3.5, 3.1.3.89). Catalysed by 5'-nucleotidase: RPE_1070; 5'/3'-nucleotidase: RPE_2703; 5'-nucleotidase: RPE_4393.
IDP <=> ITP. ATP + IDP <=> ADP + ITP (R00722, EC 2.7.4.6). Catalysed by nucleoside-diphosphate kinase: RPE_3287.
dAMP <=> dADP. ATP + dAMP <=> ADP + dADP (R01547, EC 2.7.4.3). Catalysed by adenylate kinase: RPE_3565.
dAMP => Deoxyadenosine. dAMP + H2O <=> Deoxyadenosine + Orthophosphate (R02088, EC 3.1.3.5, 3.1.3.89). Catalysed by 5'-nucleotidase: RPE_1070; 5'/3'-nucleotidase: RPE_2703; 5'-nucleotidase: RPE_4393.

[Modules complete in this genome]
Adenine ribonucleotide biosynthesis, IMP => ADP,ATP (M00049)
Guanine ribonucleotide biosynthesis, IMP => GDP,GTP (M00050)
Pyrimidine ribonucleotide biosynthesis, UMP => UDP/UTP,CDP/CTP (M00052)
Deoxyribonucleotide biosynthesis, ADP/GDP/CDP/UDP => dATP/dGTP/dCTP/dUTP (M00053)
Pyrimidine deoxyribonucleotide biosynthesis, UDP => dTTP (M00938)
